Model Exported from COBRA Toolbox (emilpaulitz/PCM): MetaCyc:purine deoxyribonucleosides salvage
Organism: an organism or community that the file does not name
4 reactions and 2 genes.

- Adenosine 5-triphosphate + dADP => Adenosine 5-diphosphate + dATP in the chloroplast. ATP:dADP phosphotransferase (EC 2.7.4.6), encoded by ATTsu_0_5G62040.
- Adenosine 5-diphosphate + dADP => Adenosine 5-triphosphate + dAMP in the chloroplast. ATP:dAMP phosphotransferase (reversible), encoded by ATTsu_0_5G35730.
- Adenosine 5-triphosphate + dAMP => Adenosine 5-diphosphate + dADP in the chloroplast. ATP:dAMP phosphotransferase, encoded by ATTsu_0_5G35730.
- Adenosine 5-triphosphate + H+, proton + dGDP => Adenosine 5-diphosphate + dGTP in the chloroplast. ATP:dGDP phosphotransferase, encoded by ATTsu_0_5G62040.